SRR9206302.asm1 (Gibbons-Lab/2021_microbiome_course_data): Fatty Acid Degradation
Organism: an organism or community that the file does not name
5 reactions and 6 genes.
The model file names no subsystems; reactions are grouped by the subsystem or pathway that their identifiers have in BiGG, VMH, KEGG or MetaCyc, so a group may be only a fragment of its pathway.

reaction | equation | compartment | EC | gene rule | PMID
Acyl-CoA dehydrogenase (butanoyl-CoA) | Crotonoyl-CoA + H+ + Nicotinamide adenine dinucleotide - reduced => Butanoyl-CoA + Nicotinamide adenine dinucleotide | cytosol | 1.3.1.44, 1.3.1.9, 1.3.99.2 | k141_21_114 | -
Acyl-CoA dehydrogenase (hexanoyl-CoA) | H+ + Trans-Hex-2-enoyl-CoA + Nicotinamide adenine dinucleotide - reduced <=> Hexanoyl-CoA (n-C6:0CoA) + Nicotinamide adenine dinucleotide | cytosol | 1.3.1.44 | k141_21_114 | -
Acyl-CoA dehydrogenase (octanoyl-CoA) | Nicotinamide adenine dinucleotide + Octanoyl-CoA (n-C8:0CoA) <=> H+ + Nicotinamide adenine dinucleotide - reduced + Trans-Oct-2-enoyl-CoA | cytosol | 1.3.99.3 | k141_21_114 | -
Fatty acid  CoA ligase  tetradecanoate | ATP + Coenzyme A + Tetradecanoate (n-C14:0) => AMP + Diphosphate + Tetradecanoyl-CoA (n-C14:0CoA) | cytosol | - | k141_17_73 or k141_51_32 or k141_62_33 or k141_74_223 or k141_9_93 | -
Acyl-CoA dehydrogenase (tetradecanoyl-CoA) | Nicotinamide adenine dinucleotide + Tetradecanoyl-CoA (n-C14:0CoA) <=> H+ + Nicotinamide adenine dinucleotide - reduced + Trans-Tetradec-2-enoyl-CoA | cytosol | 1.3.99.3 | k141_21_114 | -